Pantothenate and CoA biosynthesis in Lacticaseibacillus paracasei subsp. paracasei
Subsystem of Lactobacillus paracasei subsp. paracasei CNCM I-2877 (Tjmoutinho/Lactobacillus), a genome-scale metabolic model of Lacticaseibacillus paracasei subsp. paracasei. It holds 10 reactions and 6 genes.
The model file names no subsystems; reactions are grouped by the subsystem or pathway that their identifiers have in BiGG, VMH, KEGG or MetaCyc, so a group may be only a fragment of its pathway.

1. CoA:apo-[acyl-carrier-protein] pantetheinephosphotransferase, EC 2.7.8.-, 2.7.8.7
   CoA + apo-ACP <-> Adenosine 3-5-bisphosphate + ACP  (cytosol)
   Genes: 1256195_._3_._peg_._667

2. ATP:pantothenate 4'-phosphotransferase, EC 2.7.1.33
   ATP + PAN <-> ADP + H+ + 4-phosphopantothenate  (cytosol)
   Genes: 1256195_._3_._peg_._562 or 1256195_._3_._peg_._562

3. (R)-4'-Phosphopantothenate:L-cysteine ligase, EC 6.3.2.5
   CTP + L-Cysteine + 4-phosphopantothenate -> PPi + CMP + 2 H+ + (R)-4'-Phosphopantothenoyl-L-cysteine  (cytosol)
   Genes: 1256195_._3_._peg_._1600

4. ATP:pantothenate 4'-phosphotransferase, EC 2.7.1.33
   ATP + N-Pantothenoylcysteine <-> ADP + H+ + (R)-4'-Phosphopantothenoyl-L-cysteine  (cytosol)
   Genes: 1256195_._3_._peg_._562

5. N-[(R)-4'-Phosphopantothenoyl]-L-cysteine carboxy-lyase, EC 4.1.1.36
   H+ + (R)-4'-Phosphopantothenoyl-L-cysteine -> CO2 + Phosphopantetheine  (cytosol)
   Genes: 1256195_._3_._peg_._1600 and 1256195_._3_._peg_._1600

6. ATP:pantetheine-4'-phosphate adenylyltransferase, EC 2.7.7.3
   ATP + Phosphopantetheine <-> PPi + Dephospho-CoA  (cytosol)
   Genes: 1256195_._3_._peg_._1473

7. ATP:dephospho-CoA 3'-phosphotransferase, EC 2.7.1.24
   ATP + Dephospho-CoA -> ADP + CoA + H+  (cytosol)
   Genes: 1256195_._3_._peg_._2329

8. ATP:pantothenate 4'-phosphotransferase, EC 2.7.1.33, 2.7.1.34
   ATP + Pantetheine <-> ADP + H+ + Phosphopantetheine  (cytosol)
   Genes: 1256195_._3_._peg_._562

9. (R)-4'-Phosphopantothenate:L-cysteine ligase, EC 6.3.2.5, 6.3.2.51
   ATP + L-Cysteine + 4-phosphopantothenate -> PPi + AMP + 2 H+ + (R)-4'-Phosphopantothenoyl-L-cysteine  (cytosol)
   Genes: 1256195_._3_._peg_._1600

10. (R)-Pantoate:NADP+ 2-oxidoreductase, EC 1.1.1.169
   NADP + Pantoate <-> NADPH + H+ + 2-Dehydropantoate  (cytosol)
   Genes: 1256195_._3_._peg_._1310 or 1256195_._3_._peg_._1310

Genes: 1256195_._3_._peg_._1600, 1256195_._3_._peg_._2329, 1256195_._3_._peg_._1473, 1256195_._3_._peg_._667, 1256195_._3_._peg_._562, 1256195_._3_._peg_._1310